# Cardiolipin Biosynthesis CL(a-13:0/i-15:0/i-12:0/a-25:0)[rac] (PW595771)

Organism: Bos taurus
Category: Metabolic
Propagated by homology from PW406647

## Summary
Cardiolipin (CL) is an important component of the inner mitochondrial membrane where it constitutes about 20% of the total lipid composition. It is essential for the optimal function of numerous enzymes that are involved in mitochondrial energy metabolism (Wikipedia). Cardiolipin biosynthesis occurs mainly in the mitochondria, but there also exists an alternative synthesis route for CDP-diacylglycerol that takes place in the endoplasmic reticulum. This second route may supplement this pathway. All membrane-localized enzymes are coloured dark green in the image. First, dihydroxyacetone phosphate (or glycerone phosphate) from glycolysis is used by the cytosolic enzyme glycerol-3-phosphate dehydrogenase [NAD(+)] to synthesize sn-glycerol 3-phosphate. Second, the mitochondrial outer membrane enzyme glycerol-3-phosphate acyltransferase esterifies an acyl-group to the sn-1 position of sn-glycerol 3-phosphate to form 1-acyl-sn-glycerol 3-phosphate (lysophosphatidic acid or LPA). Third, the enzyme 1-acyl-sn-glycerol-3-phosphate acyltransferase converts LPA into phosphatidic acid (PA or 1,2-diacyl-sn-glycerol 3-phosphate) by esterifying an acyl-group to the sn-2 position of the glycerol backbone. PA is then transferred to the inner mitochondrial membrane to continue cardiolipin synthesis. Fourth, magnesium-dependent phosphatidate cytidylyltransferase catalyzes the conversion of PA into CDP-diacylglycerol. Fifth, CDP-diacylglycerol--glycerol-3-phosphate 3-phosphatidyltransferase synthesizes phosphatidylglycerophosphate (PGP). Sixth, phosphatidylglycerophosphatase and protein-tyrosine phosphatase dephosphorylates PGP to form phosphatidylglycerol (PG). Last, cardiolipin synthase catalyzes the synthesis of cardiolipin by transferring a phosphatidyl group from a second CDP-diacylglycerol to PG. It requires a divalent metal cation cofactor.

## Reactions among these elements
1. Dihydroxyacetone phosphate + NADH => Glycerol 3-phosphate + NAD; catalysed by Glycerol-3-phosphate dehydrogenase [NAD(+)], cytoplasmic (GPD1)
2. Anteisotridecanoyl-CoA + Glycerol 3-phosphate => Coenzyme A + LysoPA(a-13:0/0:0); catalysed by Glycerol-3-phosphate acyltransferase
3. LysoPA(a-13:0/0:0) + Isopentadecanoyl-CoA => PA(a-13:0/i-15:0) + Coenzyme A; catalysed by 1-Acyl-sn-glycerol-3-phosphate acyltransferase epsilon
4. Cytidine triphosphate + PA(a-13:0/i-15:0) => Pyrophosphate + CDP-DG(a-13:0/i-15:0); catalysed by Phosphatidate cytidylyltransferase 2
5. CDP-DG(a-13:0/i-15:0) + Glycerol 3-phosphate => PGP(a-13:0/i-15:0) + Cytidine monophosphate; catalysed by CDP-diacylglycerol--glycerol-3-phosphate 3-phosphatidyltransferase, mitochondrial

## Proteins
Glycerol-3-phosphate dehydrogenase [NAD(+)], cytoplasmic (GPD1, Q5EA88); Glycerol-3-phosphate dehydrogenase [NAD(+)], cytoplasmic (GPD1, Q2HJE6); Phosphatidate cytidylyltransferase 2 (CDS2, A0JNC1); CDP-diacylglycerol--glycerol-3-phosphate 3-phosphatidyltransferase, mitochondrial (PGS1, Q2KJ28); Glycerol-3-phosphate acyltransferase; 1-Acyl-sn-glycerol-3-phosphate acyltransferase epsilon; Phosphatidylglycerophosphatase and protein-tyrosine phosphatase 1; Cardiolipin synthase

## Genes in the diagram
GPAM, AGPAT4, PTPMT1, CRLS1

## Metabolites
Anteisotridecanoyl-CoA; CDP-DG(a-13:0/i-15:0); CDP-DG(i-12:0/a-25:0); Coenzyme A; Cytidine monophosphate; Cytidine triphosphate; Dihydroxyacetone phosphate; Glycerol 3-phosphate; Hydrogen Ion; Isopentadecanoyl-CoA; LysoPA(a-13:0/0:0); NAD; NADH; PA(a-13:0/i-15:0); PG(16:0/16:0); PGP(a-13:0/i-15:0); Phosphate; Pyrophosphate; Water